agita_genomic (mishakula-group/Dechloromonas_agitata_GSM): coenzyme M biosynthesis II
Organism: an organism or community that the file does not name
7 reactions and 1 gene.

1. L-Aspartate:2-oxoglutarate aminotransferase, EC 2.6.1.1, 2.6.1.57, 2.6.1.27
   2-Oxoglutarate-c0 + L-Aspartate-c0 ⇌ L-Glutamate-c0 + Oxaloacetate-c0  (cytosol)
   Genes: NZ_KI912532_1_2686672_2685488

2. L-Phenylalanine:2-oxoglutarate aminotransferase, EC 2.6.1.57
   2-Oxoglutarate-c0 + L-Phenylalanine-c0 ⇌ L-Glutamate-c0 + Phenylpyruvate-c0  (cytosol)
   Genes: NZ_KI912532_1_2686672_2685488

3. L-tyrosine:2-oxoglutarate aminotransferase, EC 2.6.1.57
   2-Oxoglutarate-c0 + L-Tyrosine-c0 ⇌ L-Glutamate-c0 + p-hydroxyphenylpyruvate-c0  (cytosol)
   Genes: NZ_KI912532_1_2686672_2685488

4. L-Cysteine:2-oxoglutarate aminotransferase, EC 2.6.1.1, 2.6.1.57, 2.6.1.27
   2-Oxoglutarate-c0 + L-Cysteine-c0 ⇌ L-Glutamate-c0 + Mercaptopyruvate-c0  (cytosol)
   Genes: NZ_KI912532_1_2686672_2685488

5. L-cysteate:2-oxoglutarate aminotransferase, EC 2.6.1.1, 2.6.1.57, 2.6.1.27
   2-Oxoglutarate-c0 + L-Cysteate-c0 ⇌ L-Glutamate-c0 + 3-Sulfopyruvate-c0  (cytosol)
   Genes: NZ_KI912532_1_2686672_2685488

6. 3-Sulfino-L-alanine:2-oxoglutarate aminotransferase, EC 2.6.1.1, 2.6.1.57, 2.6.1.27
   2-Oxoglutarate-c0 + 3-Sulfinoalanine-c0 ⇌ L-Glutamate-c0 + 3-Sulfinopyruvate  (cytosol)
   Genes: NZ_KI912532_1_2686672_2685488

7. L-erythro-4-Hydroxyglutamate:2-oxoglutarate aminotransferase, EC 2.6.1.1, 2.6.1.57, 2.6.1.27
   2-Oxoglutarate-c0 + L-erythro-4-Hydroxyglutamate-c0 ⇌ L-Glutamate-c0 + (2R)-2-hydroxy-4-oxopentanedioate  (cytosol)
   Genes: NZ_KI912532_1_2686672_2685488